One subsystem of iPP668 (opencobra/m_model_collection), a genome-scale metabolic model of an organism or community that the file does not name: 3 reactions.
The model file names no subsystems; reactions are grouped by the subsystem or pathway that their identifiers have in BiGG, VMH, KEGG or MetaCyc, so a group may be only a fragment of its pathway.

1. Nitrilase, EC 3.5.5.1
   2 h2o + ind3acnl → ind3ac + nh4  (cytoplasm)

2. Urea carboxylase, EC 6.3.4.6
   atp + urea + hco3 ⇌ pi + h + adp + allphn  (cytoplasm)

3. Allophanate hydrolase, EC 3.5.1.54
   h2o + allphn + 3 h → 2 co2 + 2 nh4  (cytoplasm)

Subsystem: Nitrogen metabolism